Cardiolipin Biosynthesis CL(18:1(9Z)/14:0/14:0/18:1(9Z)) (SMP0213847)

Organism: Homo sapiens
Category: Metabolite Pathway / Metabolic

Summary:
Cardiolipin (CL) is an important component of the inner mitochondrial membrane where it constitutes about 20% of the total lipid composition. It is essential for the optimal function of numerous enzymes that are involved in mitochondrial energy metabolism (Wikipedia). Cardiolipin biosynthesis occurs mainly in the mitochondria, but there also exists an alternative synthesis route for CDP-diacylglycerol that takes place in the endoplasmic reticulum. This second route may supplement this pathway. All membrane-localized enzymes are coloured dark green in the image. First, dihydroxyacetone phosphate (or glycerone phosphate) from glycolysis is used by the cytosolic enzyme glycerol-3-phosphate dehydrogenase [NAD(+)] to synthesize sn-glycerol 3-phosphate. Second, the mitochondrial outer membrane enzyme glycerol-3-phosphate acyltransferase esterifies an acyl-group to the sn-1 position of sn-glycerol 3-phosphate to form 1-acyl-sn-glycerol 3-phosphate (lysophosphatidic acid or LPA). Third, the enzyme 1-acyl-sn-glycerol-3-phosphate acyltransferase converts LPA into phosphatidic acid (PA or 1,2-diacyl-sn-glycerol 3-phosphate) by esterifying an acyl-group to the sn-2 position of the glycerol backbone. PA is then transferred to the inner mitochondrial membrane to continue cardiolipin synthesis. Fourth, magnesium-dependent phosphatidate cytidylyltransferase catalyzes the conversion of PA into CDP-diacylglycerol. Fifth, CDP-diacylglycerol--glycerol-3-phosphate 3-phosphatidyltransferase synthesizes phosphatidylglycerophosphate (PGP). Sixth, phosphatidylglycerophosphatase and protein-tyrosine phosphatase dephosphorylates PGP to form phosphatidylglycerol (PG). Last, cardiolipin synthase catalyzes the synthesis of cardiolipin by transferring a phosphatidyl group from a second CDP-diacylglycerol to PG. It requires a divalent metal cation cofactor.

Reactions among these elements:
1. Dihydroxyacetone phosphate + NADH => Glycerol 3-phosphate + NAD; enzyme: Glycerol-3-phosphate dehydrogenase [NAD(+)], cytoplasmic (GPD1)
2. Oleoyl-CoA + Glycerol 3-phosphate => Coenzyme A + LysoPA(18:1(9Z)/0:0); enzyme: Glycerol-3-phosphate acyltransferase (GPAM), glycerol-3-phosphate acyltransferase

Proteins:
Glycerol-3-phosphate dehydrogenase [NAD(+)], cytoplasmic (GPD1, P21695); 1-Acyl-sn-glycerol-3-phosphate acyltransferase epsilon (AGPAT5, Q9NUQ2); Phosphatidate cytidylyltransferase 2 (CDS2, O95674); CDP-diacylglycerol--glycerol-3-phosphate 3-phosphatidyltransferase, mitochondrial (PGS1, Q32NB8); Phosphatidylglycerophosphatase and protein-tyrosine phosphatase 1 (PTPMT1, Q8WUK0); Cardiolipin synthase (CRLS1, Q9UJA2); Glycerol-3-phosphate acyltransferase

Genes in the diagram:
GPAM

Metabolites:
CDP-DG(14:0/18:1(9Z)); CDP-DG(18:1(9Z)/14:0); CL(18:1(9Z)/14:0/14:0/18:1(9Z)); Coenzyme A; Cytidine monophosphate; Cytidine triphosphate; Dihydroxyacetone phosphate; Glycerol 3-phosphate; Hydrogen Ion; LysoPA(18:1(9Z)/0:0); NAD; NADH; Oleoyl-CoA; PA(18:1(9Z)/14:0); PG(16:0/16:0); PGP(18:1(9Z)/14:0); Phosphate; Pyrophosphate; Tetradecanoyl-CoA ; Water

References:
PMID 16678169, PMID 21173190, PMID 22409430, PMID 18238778, PMID 16460752, PMID 24549054, PMID 7772607, PMID 14702039, PMID 17974005